SRR9206322.asm1 (Gibbons-Lab/2021_microbiome_course_data): Reactions with no subsystem
Organism: an organism or community that the file does not name
44 reactions and 31 genes.

1. Aryl alcohol dehydrogenase
   NADH + Phenylacetaldehyde ⇌ NAD+ + Phenylethyl alcohol  (cytosol)
   Genes: k141_87_13

2. Phosphoadenylyl selenate reductase  thioredoxin
   3'-Phosphoadenylylselenate + Reduced thioredoxin → 2 H+ + Adenosine 3',5'-bisphosphate + Selenite + Oxidized thioredoxin  (cytosol)
   Genes: k141_43_72 or k141_60_71

3. Phosphomethylpyrimidine synthase
   5-amino-1-(5-phospho-D-ribosyl)imidazole + S-Adenosyl-L-methionine → 4-Amino-2-methyl-5-phosphomethylpyrimidine + Carbon monoxide + 5'-Deoxyadenosine + Formate + H+ + L-Methionine  (cytosol)
   Genes: k141_9_18

4. 4-amino-5-hydroxymethyl-2-methylpyrimidine 5-phosphotransferase (ATP)
   4-Amino-2-methyl-5-phosphomethylpyrimidine + ATP → 2-Methyl-4-amino-5-hydroxymethylpyrimidine diphosphate + ADP + H+  (cytosol)

5. Biomass reaction
   0.000223 10-Formyltetrahydrofolate + 0.513689 L-Alanine + 0.000223 S-Adenosyl-L-methionine + 0.295792 L-Arginine + 0.241055 L-Asparagine + 0.241055 L-Aspartate + 54.1248 ATP + 0.005205 Calcium + 0.005205 Chloride + 0.000576 CoA + 0.0001 Co2+ + 0.133508 CTP + 0.000709 Copper + 0.09158 L-Cysteine + 0.026166 DATP + 0.027017 DCTP + 0.027017 DGTP + 0.026166 DTTP + 0.000223 FAD + 0.006715 Fe2+ + 0.007808 Iron (Fe3+) + 0.26316 L-Glutamine + 0.26316 L-Glutamate + 0.612638 Glycine + 0.215096 GTP + 48.6015 H2O + 0.094738 L-Histidine + 0.290529 L-Isoleucine + 0.195193 Potassium + 0.450531 L-Leucine + 0.343161 L-Lysine + 0.153686 L-Methionine + 0.008675 Magnesium + 0.000223 5,10-Methylenetetrahydrofolate + 0.000691 Manganese + 0.0001 Menaquinol 8 + 0.001831 NAD+ + 0.000447 NADP+ + 0.185265 L-Phenylalanine + 0.221055 L-Proline + 0.000223 Pyridoxal 5'-phosphate + 0.000223 Riboflavin C17H20N4O6 + 0.215792 L-Serine + 0.004338 Sulfate + 0.000223 5,6,7,8-Tetrahydrofolate + 0.000223 Thiamine diphosphate + 0.253687 L-Threonine + 0.056843 L-Tryptophan + 0.137896 L-Tyrosine + 0.1 Undecaprenyl-diphospho-N-acetylmuramoyl-(N-acetylglucosamine)-L-ala-D-glu-meso-2,6-diaminopimeloyl-D-ala-D-ala + 0.144104 UTP + 0.423162 L-Valine + 0.000341 Zinc → 53.95 ADP + 53.95 H+ + 53.9457 Phosphate + 0.773903 Diphosphate  (cytosol)

6. Anthranilate synthase (NH3)
   Chorismate + Ammonia → Anthranilate + H2O + Pyruvate  (cytosol)
   Genes: k141_16_17 and k141_16_18

7. Pyruvate acetaldehydetransferase (decarboxylating)
   2 H+ + Pyruvate + Thiamine diphosphate → 2-(alpha-Hydroxyethyl)thiamine diphosphate + CO2  (cytosol)
   Genes: k141_84_58

8. 2-aceto-2-hydroxybutanoate synthase
   2-(alpha-Hydroxyethyl)thiamine diphosphate + 2-Oxobutanoate → (S)-2-Aceto-2-hydroxybutanoate + H+ + Thiamine diphosphate  (cytosol)
   Genes: k141_84_58

9. PDC
   2-(alpha-Hydroxyethyl)thiamine diphosphate ⇌ Acetaldehyde + Thiamine diphosphate  (cytosol)

10. Acetolactate synthase
   2-(alpha-Hydroxyethyl)thiamine diphosphate + Pyruvate → (S)-2-Acetolactate + H+ + Thiamine diphosphate  (cytosol)
   Genes: k141_84_58

11. L-alanine dehydrogenase
   2 H+ + NADH + Ammonia + Pyruvate → L-Alanine + H2O + NAD+  (cytosol)
   Genes: k141_26_44

12. L-aspartate oxidase (deaminating; oxaloacetate)
   L-Aspartate + H2O + O2 → Hydrogen peroxide + H+ + Ammonia + Oxaloacetate  (cytosol)
   Genes: k141_6_24

13. Catalase  periplasm
   2 Hydrogen peroxide → 2 H2O + O2  (periplasm)
   Genes: k141_62_71

14. CTP synthase (NH3)
   ATP + Ammonia + UTP → ADP + CTP + H+ + Phosphate  (cytosol)
   Genes: k141_9_69

15. FGFT
   N2-Formyl-N1-(5-phospho-D-ribosyl)glycinamide + 2 H+ + 5,6,7,8-Tetrahydrofolate → N1-(5-Phospho-D-ribosyl)glycinamide + H2O + 5,10-Methenyltetrahydrofolate  (cytosol)
   Genes: k141_73_56 or k141_77_151

16. Flavodoxin reductase (NADPH), EC 1.19.1.1
   Flavodoxin (oxidized) - obsolete + H+ + NADPH → Flavodoxin (reduced) - obsolete + NADP+  (cytosol)
   Genes: k141_15_41

17. Aldose 1 epimerase
   D-Galactose ⇌ Alpha D galactose  (cytosol)
   Genes: k141_60_3

18. Galactokinase
   Alpha D galactose + ATP → ADP + Alpha-D-Galactose 1-phosphate + H+  (cytosol)
   Genes: k141_60_5

19. Glutamine synthetase
   ATP + L-Glutamate + Ammonia → ADP + L-Glutamine + Phosphate  (cytosol)
   Genes: k141_14_115 or k141_39_153

20. Glutamyl tRNA synthetase
   ATP + L-Glutamate + TRNA (Glu) → AMP + L-Glutamyl-tRNA(Glu) + Diphosphate  (cytosol)
   Genes: k141_71_13

21. Histidinol dehydrogenase
   L-Histidinol + NAD+ → 2 H+ + L-Histidinal + NADH  (cytosol)
   Genes: k141_60_79

22. Histidinal dehydrogenase
   H2O + L-Histidinal + NAD+ → H+ + L-Histidine + NADH  (cytosol)
   Genes: k141_60_79

23. Hydroxymethylbilane synthase
   H2O + 4 Porphobilinogen → 4 H+ + Hydroxymethylbilane + 4 Ammonia  (cytosol)

24. 2C-methyl-D-erythritol 2,4 cyclodiphosphate dehydratase (FRDX)
   2-C-methyl-D-erythritol 2,4-cyclodiphosphate + 2 Reduced ferredoxin + H+ → 2 Oxidized ferredoxin + 1-hydroxy-2-methyl-2-(E)-butenyl 4-diphosphate + H2O  (cytosol)
   Genes: k141_44_92

25. NADH peroxidase, EC 1.11.1.1
   Hydrogen peroxide + H+ + NADH → 2 H2O + NAD+  (cytosol)
   Genes: k141_30_9 or (k141_44_111 and k141_44_112)

26. NADH oxidase, EC 1.6.3.1, 1.6.3.3
   H+ + NADH + O2 → Hydrogen peroxide + NAD+  (cytosol)
   Genes: k141_30_9

27. Naphthoate synthase a
   H+ + O-Succinylbenzoyl-CoA → 1,4-Dihydroxy-2-naphthoyl-CoA + H2O  (cytosol)
   Genes: k141_28_9

28. Naphthoate synthase b
   1,4-Dihydroxy-2-naphthoyl-CoA + H2O → CoA + 1,4-Dihydroxy-2-naphthoate + H+  (cytosol)

29. Pyrodoxine-5-phosphate synthase a
   NAD+ + O-Phospho-4-hydroxy-L-threonine → 2-Amino-3-oxo-4-phosphonooxybutyrate + H+ + NADH  (cytosol)
   Genes: k141_14_40

30. Pyrodoxine-5-phosphate synthase b
   2-Amino-3-oxo-4-phosphonooxybutyrate + H+ → 3-Amino-2-oxopropyl phosphate + CO2  (cytosol)

31. Pyrodoxine-5-phosphate synthase c
   3-Amino-2-oxopropyl phosphate + 1-deoxy-D-xylulose 5-phosphate ⇌ 2 H2O + H+ + Pyridoxine 5'-phosphate + Phosphate  (cytosol)
   Genes: k141_89_56

32. Tryptophan synthase
   C'-(3-Indolyl)-glycerol 3-phosphate → Glyceraldehyde 3-phosphate + Indole  (cytosol)
   Genes: k141_16_16 and k141_16_22

33. Tryptophan synthase
   Indole + L-Serine ⇌ H2O + L-Tryptophan  (cytosol)
   Genes: k141_16_16 and k141_16_22

34. Aromatic amino acid aminotransferase phenylalanine
   Indolepyruvate + L-Phenylalanine ⇌ Phenylpyruvate + L-Tryptophan  (cytosol)
   Genes: k141_30_26

35. Aromatic amino acid aminotransferase phenylalanine
   4-Methyl-2-oxopentanoate + L-Phenylalanine ⇌ L-Leucine + Phenylpyruvate  (cytosol)
   Genes: k141_30_26

36. Aromatic amino acid aminotransferase tryptophan
   4-Methyl-2-oxopentanoate + L-Tryptophan ⇌ Indolepyruvate + L-Leucine  (cytosol)
   Genes: k141_30_26

37. Aromatic amino acid aminotransferase tryptophan
   (S)-3-Methyl-2-oxopentanoate + L-Tryptophan ⇌ L-Isoleucine + Indolepyruvate  (cytosol)
   Genes: k141_30_26

38. Aromatic amino acid aminotransferase phenylalanine
   (S)-3-Methyl-2-oxopentanoate + L-Phenylalanine ⇌ L-Isoleucine + Phenylpyruvate  (cytosol)
   Genes: k141_30_26

39. Aromatic amino acid aminotransferase tyrosine
   (S)-3-Methyl-2-oxopentanoate + L-Tyrosine ⇌ 3-(4-Hydroxyphenyl)pyruvate + L-Isoleucine  (cytosol)
   Genes: k141_30_26

40. Aromatic amino acid aminotransferase tyrosine
   4-Methyl-2-oxopentanoate + L-Tyrosine ⇌ 3-(4-Hydroxyphenyl)pyruvate + L-Leucine  (cytosol)
   Genes: k141_30_26

41. Aromatic amino acid aminotransferase tyrosine
   Phenylpyruvate + L-Tyrosine ⇌ 3-(4-Hydroxyphenyl)pyruvate + L-Phenylalanine  (cytosol)
   Genes: k141_30_26

42. Aromatic amino acid aminotransferase tyrosine
   Indolepyruvate + L-Tyrosine ⇌ 3-(4-Hydroxyphenyl)pyruvate + L-Tryptophan  (cytosol)
   Genes: k141_30_26

43. Glycine oxidoreductase (NADH)
   Glyoxylate + 2 H+ + NADH + Ammonia → Glycine + H2O + NAD+  (cytosol)
   Genes: k141_26_44

44. Glycine oxidase
   Glycine + H2O + O2 → Glyoxylate + Hydrogen peroxide + H+ + Ammonia  (cytosol)
   Genes: k141_9_17